Cardiolipin Biosynthesis CL(18:4(6Z,9Z,12Z,15Z)/20:5(5Z,8Z,11Z,14Z,17Z)/18:1(9Z)/16:0) (SMP0298383)

Organism: Mus musculus
Category: Metabolite Pathway / Metabolic

Description
Cardiolipin (CL) is an important component of the inner mitochondrial membrane where it constitutes about 20% of the total lipid composition. It is essential for the optimal function of numerous enzymes that are involved in mitochondrial energy metabolism (Wikipedia). Cardiolipin biosynthesis occurs mainly in the mitochondria, but there also exists an alternative synthesis route for CDP-diacylglycerol that takes place in the endoplasmic reticulum. This second route may supplement this pathway. All membrane-localized enzymes are coloured dark green in the image. First, dihydroxyacetone phosphate (or glycerone phosphate) from glycolysis is used by the cytosolic enzyme glycerol-3-phosphate dehydrogenase [NAD(+)] to synthesize sn-glycerol 3-phosphate. Second, the mitochondrial outer membrane enzyme glycerol-3-phosphate acyltransferase esterifies an acyl-group to the sn-1 position of sn-glycerol 3-phosphate to form 1-acyl-sn-glycerol 3-phosphate (lysophosphatidic acid or LPA). Third, the enzyme 1-acyl-sn-glycerol-3-phosphate acyltransferase converts LPA into phosphatidic acid (PA or 1,2-diacyl-sn-glycerol 3-phosphate) by esterifying an acyl-group to the sn-2 position of the glycerol backbone. PA is then transferred to the inner mitochondrial membrane to continue cardiolipin synthesis. Fourth, magnesium-dependent phosphatidate cytidylyltransferase catalyzes the conversion of PA into CDP-diacylglycerol. Fifth, CDP-diacylglycerol--glycerol-3-phosphate 3-phosphatidyltransferase synthesizes phosphatidylglycerophosphate (PGP). Sixth, phosphatidylglycerophosphatase and protein-tyrosine phosphatase dephosphorylates PGP to form phosphatidylglycerol (PG). Last, cardiolipin synthase catalyzes the synthesis of cardiolipin by transferring a phosphatidyl group from a second CDP-diacylglycerol to PG. It requires a divalent metal cation cofactor.

References
PMID 3027100, PMID 3755721, PMID 3015943, PMID 1721057, PMID 16682971, PMID 16141072